Phenylalanine metabolism in an organism or community that the file does not name
Subsystem of SRR9220598.asm1 (Gibbons-Lab/2021_microbiome_course_data), a genome-scale metabolic model of an organism or community that the file does not name. It holds 4 reactions and 9 genes.
The model file names no subsystems; reactions are grouped by the subsystem or pathway that their identifiers have in BiGG, VMH, KEGG or MetaCyc, so a group may be only a fragment of its pathway.

1. Phenethylamine oxidase (PEAMNO), EC 1.4.3.21, 1.4.3.22, 1.4.3.4, 1.4.3.6
   H2O + O2 + Phenethylamine -> Hydrogen peroxide + Ammonium + Phenylacetaldehyde  (cytosol)
   Genes: k141_78_211
   Rhea 25265, 25266; KEGG R02613; MetaNetX MNXR102461

2. Phenylacetyl-CoA oxygenase/reductase (PHACOAOR)
   Hydrogen + O2 + Phenylacetyl-CoA -> 1,2-Dihydroxy-1,2-dihydrophenylacetyl-CoA  (cytosol)
   Genes: k141_78_213 and k141_78_214 and k141_78_215 and k141_78_216 and k141_78_217
   MetaNetX MNXR102613

3. D Amino acid dehydrogenase  phe D (PHET)
   FAD + H2O + D-phenylalanine + 2 H+ -> FADH2 + Ammonium + Phenylpyruvate  (cytosol)
   Genes: k141_69_30

4. Phenylpyruvate:oxygen oxidoreductase (hydroxylating,decarboxylating) (PPOR), EC 1.13.11.27
   O2 + Phenylpyruvate -> 2-Hydroxyphenylacetate + CO2  (cytosol)
   Genes: k141_126_32 or k141_79_25
   Rhea 31107, 31108; KEGG R01372; MetaNetX MNXR126511

Genes: k141_78_211, k141_78_213, k141_78_214, k141_78_215, k141_78_216, k141_78_217, k141_69_30, k141_126_32, k141_79_25